Coenzyme A Biosynthesis|Branched-Chain Amino Acid Biosynthesis in an organism or community that the file does not name
Subsystem of TBhypo680Balanced (celawson87/reverseEcology), a genome-scale metabolic model of an organism or community that the file does not name. It holds 6 reactions and 1 gene.

- NADP + 2,3-Dihydroxy-3-methylvalerate ⇌ H+ + NADPH + (R)-3-Hydroxy-3-methyl-2-oxopentanoate in the cytoplasm. (R)-2,3-Dihydroxy-3-methylpentanoate:NADP+ oxidoreductase (EC 1.1.1.86), encoded by kb|g.234918.CDS.920.
- 2-Aceto-2-hydroxybutanoate ⇌ (R)-3-Hydroxy-3-methyl-2-oxopentanoate in the cytoplasm. (S)-2-Aceto-2-hydroxybutanoate:NADP+ oxidoreductase (isomerizing) (EC 1.1.1.86, 5.4.99.3), encoded by kb|g.234918.CDS.920.
- ALCTT ⇌ 2-Oxo-3-hydroxyisovalerate in the cytoplasm. 2-Acetolactate methylmutase (EC 5.4.99.3, 1.1.1.86), encoded by kb|g.234918.CDS.920.
- NADP + 2,3-Dihydroxy-isovalerate ⇌ H+ + NADPH + 2-Oxo-3-hydroxyisovalerate in the cytoplasm. (R)-2,3-Dihydroxy-3-methylbutanoate:NADP+ oxidoreductase (EC 1.1.1.86), encoded by kb|g.234918.CDS.920.
- H+ + NADPH + ALCTT ⇌ NADP + 2,3-Dihydroxy-isovalerate in the cytoplasm. 2,3-Dihydroxy-3-methylbutanoate:NADP+ oxidoreductase (isomerizing) (EC 1.1.1.86), encoded by kb|g.234918.CDS.920.
- NADP + Pantoate ⇌ H+ + NADPH + 2-Dehydropantoate in the cytoplasm. (R)-Pantoate:NADP+ 2-oxidoreductase (EC 1.1.1.169), encoded by kb|g.234918.CDS.920.